AGORA2 Escherichia coli O104 H4 str 2009EL 2071: Phenylalanine metabolism
Organism: Escherichia coli O104 H4 str 2009EL 2071
33 reactions and 41 genes.

- 3-hydroxycinnamic acid + H+ + NADH + O2 => 2,3-dihydroxicinnamic acid + H2O + NAD+ in the cytosol. 3-hydroxycinnamate hydroxylase (EC 1.14.13.-), encoded by O3O_RS20925.
- 2,3-dihydroxicinnamic acid + O2 => H+ + 2-hydroxy-6-ketononatrienedioate in the cytosol. 2,3-dihydroxycinnamate 1,2-dioxygenase (EC 1.13.11.16), encoded by O3O_RS20920.
- H2O + 2-hydroxy-6-ketononatrienedioate => Fumarate + H+ + 2-Oxopent-4-enoate in the cytosol. 2-hydroxy-6-ketononotrienedioate hydrolase (EC 3.7.1.14), encoded by O3O_RS20915.
- H2O + 2-Oxopent-4-enoate => 4-Hydroxy-2-oxopentanoate in the cytosol. 2-oxopent-4-enoate hydratase (EC 4.2.1.80), encoded by WP_000160720.1 or O3O_RS20910.
- 4-Hydroxy-2-oxopentanoate => Acetaldehyde + Pyruvate in the cytosol. 4-hydroxy-2-oxopentanoate aldolase (EC 4.1.3.39), encoded by (WP_001013499.1 or O3O_RS20900) or (WP_001013499.1 or O3O_RS20900).
- 3-(3-hydroxy-phenyl)propionate + H+ + NADH + O2 => 3-(2,3-Dihydroxyphenyl)propanoate + H2O + NAD+ in the cytosol. 3-(3-hydroxy-phenyl)propionate hydroxylase (EC 1.14.13.-), encoded by O3O_RS20925.
- 3-(2,3-Dihydroxyphenyl)propanoate + O2 => H+ + 2-Hydroxy-6-oxonona-2,4-diene-1,9-dioate in the cytosol. 2,3-dihydroxypheylpropionate 1,2-dioxygenase (EC 1.13.11.16), encoded by O3O_RS20920.
- H2O + 2-Hydroxy-6-oxonona-2,4-diene-1,9-dioate => H+ + 2-Oxopent-4-enoate + Succinate in the cytosol. 2-hydroxy-6-ketonona-2,4-dienedioic acid hydrolase (EC 3.7.1.-), encoded by O3O_RS20915.
- trans-Cinnamate + H+ + NADH + O2 => cis-3-(3-carboxyethenyl)-3,5-cyclohexadiene-1,2-diol + NAD+ in the cytosol. Cinnamate dioxygenase (EC 1.14.12.19, 1.14.12.-), encoded by O3O_RS06930 or O3O_RS06925.
- cis-3-(3-carboxyethenyl)-3,5-cyclohexadiene-1,2-diol + NAD+ => 2,3-dihydroxicinnamic acid + H+ + NADH in the cytosol. 2,3-dihydroxycinnamate dehydrogenase (EC 1.3.1.87), encoded by O3O_RS06915.
- D-Erythrose 4-phosphate + H2O + Phosphoenolpyruvate => 2-Dehydro-3-deoxy-D-arabino-heptonate 7-phosphate + phosphate in the cytosol. 3-deoxy-D-arabino-heptulosonate 7-phosphate synthetase (EC 4.1.2.15), encoded by unknown gene and (O3O_RS12145 or O3O_RS06585 or O3O_RS18980) and unknown gene.
- 2-Dehydro-3-deoxy-D-arabino-heptonate 7-phosphate => 3-Dehydroquinate + phosphate in the cytosol. 3-dehydroquinate synthase (EC 4.2.3.4), encoded by WP_000439846.1 or O3O_RS02140.
- 3-Dehydroquinate => 3-Dehydroshikimate + H2O in the cytosol. 3-dehydroquinate dehydratase, irreversible (EC 4.2.1.10), encoded by O3O_RS12210.
- 3-Dehydroshikimate + H+ + NADPH <=> NADP+ + Shikimate in the cytosol. shikimate dehydrogenase (EC 1.1.1.25), encoded by O3O_RS02620 or O3O_RS12215 or WP_000727834.1 or WP_000451211.1 or WP_000383460.1.
- NAD+ + Shikimate <=> 3-Dehydroshikimate + H+ + NADH in the cytosol. shikimate:NAD+ 3-oxidoreductase, encoded by WP_000383460.1.
- ATP + Shikimate => ADP + H+ + Shikimate 5-phosphate in the cytosol. shikimate kinase (EC 2.7.1.71), encoded by 1133853.3.440_1.peg.
- Phosphoenolpyruvate + Shikimate 5-phosphate <=> 5-O-(1-Carboxyvinyl)-3-phosphoshikimate + phosphate in the cytosol. 3-phosphoshikimate 1-carboxyvinyltransferase (EC 2.5.1.19), encoded by 1133853.3.3565_6.peg.
- 5-O-(1-Carboxyvinyl)-3-phosphoshikimate => chorismate + phosphate in the cytosol. chorismate synthase (EC 4.2.3.5), encoded by 1133853.3.1631_9.peg.
- chorismate => Prephenate in the cytosol. chorismate mutase (EC 5.4.99.5), encoded by 1133853.3.1341_10_23.peg or 1133853.3.1342_10_13.peg or 1133853.3.4058_10.peg.
- L-Arogenate + 2-Oxoglutarate <=> L-glutamate + Prephenate in the cytosol. L-arogenate aminotransferase, encoded by O3O_RS03670 or WP_001297164.1.
- 2-Oxoglutarate + L-phenylalanine <=> L-glutamate + keto-phenylpyruvate in the cytosol. Phenylalanine Transaminase (EC 2.6.1.1, 2.6.1.42, 2.6.1.5, 2.6.1.57, 2.6.1.58, 2.6.1.9), encoded by 1133853.3.1935_20.peg or 1133853.3.2748_21.peg or 1133853.3.3543_21.peg or 1133853.3.4597_21.peg or 1133853.3.4984_16.peg.
- L-Arogenate + Oxaloacetate <=> L-aspartate + Prephenate in the cytosol. L-arogenate:2-oxoglutarate aminotransferase (EC 2.6.1.57), encoded by 1133853.3.1935_20.peg or 1133853.3.2748_21.peg or 1133853.3.3543_21.peg or 1133853.3.4597_21.peg or 1133853.3.4984_16.peg.
- H+ + Prephenate => CO2 + H2O + keto-phenylpyruvate in the cytosol. prephenate dehydratase (EC 4.2.1.51), encoded by 1133853.3.1342_10_13.peg.
- NADP+ + Quinate <=> 3-Dehydroquinate + H+ + NADPH in the cytosol. L-quinate:NADP+ 3-oxidoreductase, encoded by WP_000383460.1.
- NAD+ + Quinate <=> 3-Dehydroquinate + H+ + NADH in the cytosol. Quinate:NAD+ 5-oxidoreductase, encoded by WP_000383460.1.
- H+ + Melilotate + NADH + O2 => 3-(2,3-Dihydroxyphenyl)propanoate + H2O + NAD+ in the cytosol. Melilotate 3-monooxygenase (EC 1.14.13.4), encoded by O3O_RS20925.
- H+ + L-phenylalanine => CO2 + 2-phenylethanamine in the cytosol. L-Phenylalanine Carboxy-Lyase (EC 4.1.1.28, 4.1.1.53), encoded by WP_001005579.1 or O3O_RS25460.
- H+ + NADH + O2 + Phenylpropanoate => cis-3-(3-carboxyethyl)-3,5-cyclohexadiene-1,2-diol + NAD+ in the cytosol. Phenylpropanoate Dioxygenase (EC 1.14.12.19), encoded by O3O_RS06930 or O3O_RS06925 or (O3O_RS06920 and O3O_RS06910).
- cis-3-(3-carboxyethyl)-3,5-cyclohexadiene-1,2-diol + NAD+ => 3-(2,3-Dihydroxyphenyl)propanoate + H+ + NADH in the cytosol. 2,3-dihydroxyphenylpropionate dehydrogenase (EC 1.3.1.87), encoded by O3O_RS06915.
- H2O + NAD+ + phenylacetaldehyde => 2 H+ + NADH + phenylacetate in the cytosol. Phenylacetaldehyde:NAD+ Oxidoreductase Phenylalanine Metabolism Styrene Degradation (EC 1.2.1.5), encoded by O3O_RS14015 or WP_000138619.1.
- ATP + CoA + phenylacetate => AMP + phenylacetyl-CoA(4-) + Diphosphate in the cytosol. Phenylacetate Coenzyme A Ligase (EC 6.2.1.30), encoded by O3O_RS13950.
- H2O + O2 + phenylacetyl-CoA(4-) => cis-dihydrodiol derivative of phenylacetyl-CoA in the cytosol. predicted multicomponent oxygenase/reductase subunit for phenylacetic acid degradation (EC 1.14.13.149), no gene assigned.
- CoA + cis-dihydrodiol derivative of phenylacetyl-CoA + H2O => Acetyl-CoA + 3-hydroxyadipyl-CoA in the cytosol. Beta-ketoadipyl-CoA thiolase (EC 2.3.1.16), no gene assigned.

Genes: O3O_RS20925, 1133853.3.1341_10_23.peg, 1133853.3.1342_10_13.peg, 1133853.3.4058_10.peg, 1133853.3.1631_9.peg, O3O_RS06930, O3O_RS06925, O3O_RS12145, O3O_RS06585, O3O_RS18980, O3O_RS06915, O3O_RS20920, WP_000439846.1, O3O_RS02140, O3O_RS12210, O3O_RS20915, WP_001013499.1, O3O_RS20900, O3O_RS03670, WP_001297164.1, 1133853.3.1935_20.peg, 1133853.3.2748_21.peg, 1133853.3.3543_21.peg, 1133853.3.4597_21.peg, 1133853.3.4984_16.peg, WP_000160720.1, O3O_RS20910, O3O_RS13950, WP_001005579.1, O3O_RS25460, O3O_RS06920, O3O_RS06910, 1133853.3.3565_6.peg, WP_000383460.1, O3O_RS02620, O3O_RS12215, WP_000727834.1, WP_000451211.1, 1133853.3.440_1.peg, O3O_RS14015, WP_000138619.1